Path2Models BMID000000140692: Fructose and mannose metabolism
Organism: Ignicoccus hospitalis (strain KIN4/I / DSM 18386 / JCM 14125)
9 reactions and 6 genes.
The model assigns no subsystems; reactions are grouped by the KEGG pathway of their KEGG reaction, so a group may be only a fragment of its pathway. Arrows are two-way because the pipeline did not curate directions.

1. D-fructose-1,6-bisphosphate D-glyceraldehyde-3-phosphate-lyase (glycerone-phosphate-forming) (MNXR2184_i), EC 4.1.2.13
   D-fructofuranose 1,6-bisphosphate(4-) ⇌ D-glyceraldehyde 3-phosphate + glycerone phosphate  (intracellular)
   Genes: fbp

2. D-glyceraldehyde-3-phosphate aldose-ketose-isomerase (MNXR5115_i), EC 5.3.1.1
   glycerone phosphate ⇌ D-glyceraldehyde 3-phosphate  (intracellular)
   Genes: tpiA or MetaCyc_GHYN_718_MONOMER

3. D-Fructose 1-phosphate D-glyceraldehyde-3-phosphate-lyase (MNXR2185_i), EC 4.1.2.13
   D-glyceraldehyde + glycerone phosphate ⇌ D-fructofuranose 1-phosphate(2-)  (intracellular)
   Genes: fbp

4. L-Fuculose-1-phosphate lactaldehyde-lyase (MNXR2194_i), EC 4.1.2.17
   (S)-lactaldehyde + glycerone phosphate ⇌ L-fuculose 1-phosphate(2-)  (intracellular)
   Genes: IGNI_RS06365

5. D-Fructose-1,6-bisphosphate 1-phosphohydrolase (MNXR39683_i), EC 3.1.3.11
   H2O + D-fructofuranose 1,6-bisphosphate(4-) ⇌ beta-D-fructofuranose 6-phosphate(2-) + phosphate  (intracellular)
   Genes: fbp

6. ATP:D-fructose-6-phosphate 1-phosphotransferase (MNXR39694_i), EC 2.7.1.11
   H(+) + D-fructofuranose 1,6-bisphosphate(4-) + ADP ⇌ ATP + beta-D-fructofuranose 6-phosphate(2-)  (intracellular)
   Genes: fbp

7. diphosphate:D-fructose-6-phosphate 1-phosphotransferase (MNXR39690_i), EC 2.7.1.90
   H(+) + D-fructofuranose 1,6-bisphosphate(4-) + phosphate ⇌ diphosphate(3-) + beta-D-fructofuranose 6-phosphate(2-)  (intracellular)
   Genes: fbp

8. D-mannose 6-phosphate 1,6-phosphomutase (MNXR4351_i), EC 5.4.2.8
   alpha-D-mannose 1-phosphate(2-) ⇌ D-mannopyranose 6-phosphate(2-)  (intracellular)
   Genes: glmM

9. L-fucose aldose-ketose-isomerase (MNXR2192_i), EC 5.3.1.25, 5.3.1.3
   L-fuculose ⇌ L-fucose  (intracellular)
   Genes: MetaCyc_GHYN_799_MONOMER